starch degradation V in an organism or community that the file does not name
Subsystem of 378_genome (pavan-kumar-s/community_modelling), a genome-scale metabolic model of an organism or community that the file does not name. It holds 12 reactions and 4 genes.

reaction | equation | compartment | EC | gene rule | PMID
D-Ribose 1,5-phosphomutase | Ribose 1-phosphate <-> ribose-5-phosphate | cytosol | 5.4.2.2, 2.7.5.1 | NODE_1_2227011_2228522 | -
alpha-D-Hexose 1-phosphate 1,6-phosphomutase | alpha-D-Hexose 1-phosphate <-> alpha-D-Hexose 6-phosphate | cytosol | 5.4.2.2, 2.7.5.1 | NODE_1_2227011_2228522 | -
1,4-alpha-D-Glucan:orthophosphate alpha-D-glucosyltransferase | Phosphate + Starch -> Glucose-1-phosphate + Amylose | cytosol | 2.4.1.1 | NODE_1_2126329_2128785 or NODE_2_35352_32845 | -
alpha-D-Glucose 1-phosphate 1,6-phosphomutase | Glucose-1-phosphate <-> D-glucose-6-phosphate | cytosol | 5.4.2.2, 2.7.5.1 | NODE_1_2227011_2228522 | -
glycogen phosphorylase | Phosphate + branching glycogen <-> Glucose-1-phosphate + glycogen(n-1)branch | cytosol | 2.4.1.1 | NODE_1_2126329_2128785 or NODE_2_35352_32845 | -
alpha-D-glucose 1,6-phosphomutase | Glucose-1-phosphate <-> beta-D-Glucose 6-phosphate | cytosol | 5.4.2.2, 2.7.5.1 | NODE_1_2227011_2228522 | -
Amylomaltase (maltotriose) | Maltose + Amylotriose <-> D-Glucose + Maltotetraose | cytosol | 3.2.1.33, 2.4.1.25, 2.4.1.3 | NODE_4_17889_19781 | -
Amylomaltase (maltotetraose) | Maltose + Maltotetraose <-> D-Glucose + Maltopentaose | cytosol | 3.2.1.33, 2.4.1.25, 2.4.1.3 | NODE_4_17889_19781 | -
Amylomaltase (maltopentaose) | Maltose + Maltopentaose <-> D-Glucose + Maltohexaose | cytosol | 3.2.1.33, 2.4.1.25, 2.4.1.3 | NODE_4_17889_19781 | -
Amylomaltase (maltohexaose) | Maltose + Maltohexaose <-> D-Glucose + Maltoheptaose | cytosol | 3.2.1.33, 2.4.1.25, 2.4.1.3 | NODE_4_17889_19781 | -
D-Ribose 1,5-phosphomutase | Ribose 1-phosphate <-> alpha-D-Ribose 5-phosphate | cytosol | 5.4.2.2, 2.7.5.1 | NODE_1_2227011_2228522 | -
R06185 | Phosphate + Dextrin -> Glucose-1-phosphate + Amylose | cytosol | 2.4.1.1 | NODE_1_2126329_2128785 or NODE_2_35352_32845 | -